One subsystem of Gut microbiome atlas model msp_0593, a genome-scale metabolic model of Bacteroidales bacterium CIM:MAG 858 (metagenomic species pangenome msp_0593): 10 reactions.
The model file names no subsystems; reactions are grouped by the subsystem or pathway that their identifiers have in BiGG, VMH, KEGG or MetaCyc, so a group may be only a fragment of its pathway.

reaction | equation | compartment | EC | gene rule | PMID
4-Hydroxy-2-oxoglutarate glyoxylate-lyase | 4-Hydroxy-2-oxoglutarate -> Pyruvate + Glyoxalate | cytosol | 4.1.3.16, 4.1.1.3, 4.1.2.14 | - | -
10-Formyltetrahydrofolate amidohydrolase | H2O + 10-Formyltetrahydrofolate -> Formate + H+ + Tetrahydrofolate | cytosol | 3.5.1.10 | - | -
Formate:NAD+ oxidoreductase | NAD + Formate -> NADH + CO2 | cytosol | 1.2.1.2 | - | -
glycine synthase | NAD + Glycine + Tetrahydrofolate <-> NADH + CO2 + NH3 + 5-10-Methylenetetrahydrofolate | cytosol | 2.1.2.10 | - | -
glycolaldehyde:NAD+ oxidoreductase | H2O + NAD + Glycolaldehyde -> NADH + 2 H+ + Glycolate | cytosol | 1.2.1.21 | - | -
(S)-2-Hydroxy-acid:oxygen 2-oxidoreductase | O2 + Glycolate -> H2O2 + Glyoxalate | cytosol | 1.1.3.15 | - | -
2-Phosphoglycolate phosphohydrolase | H2O + 2-Phosphoglycolate -> Phosphate + H+ + Glycolate | cytosol | 3.1.3.18 | - | -
(R)-Glycerate:NAD+ oxidoreductase | NADH + H+ + Tartronate semialdehyde -> NAD + Glycerate | cytosol | 1.1.1.60 | - | -
(R)-Glycerate:NADP+ oxidoreductase | NADPH + H+ + Tartronate semialdehyde -> NADP + Glycerate | cytosol | 1.1.1.60 | - | -
L-Glutamate:ferredoxin oxidoreductase (transaminating) | 2-Oxoglutarate + L-Glutamine + 2 H+ + 2 Reducedferredoxin -> 2 L-Glutamate + 2 Oxidizedferredoxin | cytosol | 1.4.7.1 | - | -

Subsystem: Glyoxylate and dicarboxylate metabolism